AGORA2 Streptococcus agalactiae FSL S3 005: Fatty acid biosynthesis
Organism: Streptococcus agalactiae FSL S3 005
3 reactions and 1 gene.

1. 3-Hydroxy-OPC4-CoA :NAD+ Oxidoreductase (HOPC4OR)
   3-Hydroxy-OPC4-CoA + NAD+ <=> 3-Oxo-OPC4-CoA + H+ + NADH  (cytosol)
   Genes: SAG0046_RS114305

2. 3-Hydroxy-OPC6-CoA:NAD+ Oxidoreductase (HOPC6OR)
   3-Hydroxy-OPC6-CoA + NAD+ <=> 3-Oxo-OPC6-CoA + H+ + NADH  (cytosol)
   Genes: SAG0046_RS114305

3. 3-Hydroxy-OPC8-CoA:NAD+ Oxidoreductase (HOPC8OR)
   3-Hydroxy-OPC8-CoA + NAD+ <=> 3-Oxo-OPC8-CoA + H+ + NADH  (cytosol)
   Genes: SAG0046_RS114305